Lysine metabolism in Pseudomonas aeruginosa NCMG1179
Subsystem of AGORA2 Pseudomonas aeruginosa NCMG1179, a genome-scale metabolic model of Pseudomonas aeruginosa NCMG1179, version 2.01. It holds 25 reactions and 31 genes.
Reactions are grouped by the subsystem they have in other AGORA2 strains.

- L-pipecolic acid + Nicotinamide adenine dinucleotide ⇌ 1-piperideine-2-carboxylate + proton + Nicotinamide adenine dinucleotide - reduced in the cytoplasm. Delta1-piperideine-2-carboxylate reductase (EC 1.5.1.21), encoded by NCGM1179_RS08605. MetaNetX MNXR68120.
- L-pipecolic acid + Nicotinamide adenine dinucleotide phosphate ⇌ 1-piperideine-2-carboxylate + proton + Nicotinamide adenine dinucleotide phosphate - reduced in the cytoplasm. Delta1-piperideine-2-carboxylate reductase (EC 1.5.1.21), encoded by NCGM1179_RS08605. MetaNetX MNXR68119.
- L-3-Aminobutyryl-CoA + proton → crotonoyl-CoA(4-) + Ammonium in the cytoplasm. 3-aminobutyryl-CoA ammonia-lyase (EC 4.3.1.14), encoded by WP_003119632.1. MetaNetX MNXR93777.
- N2-Acetyl-L-aminoadipyl-delta-phosphate + Nicotinamide adenine dinucleotide phosphate - reduced → N2-Acetyl-L-aminoadipate semialdehyde + Nicotinamide adenine dinucleotide phosphate + hydrogenphosphate in the cytoplasm. Lysine biosynthesis AAA pathway 2/AcetylCoA to Lysine, encoded by NCGM1179_RS18910 or WP_003111187.1 or NCGM1179_RS19910. MetaNetX MNXR22677.
- 5-Aminopentanamide + Water → 5-Aminopentanoate + Ammonium in the cytoplasm. 5-Aminopentanamide amidohydrolase (EC 3.5.1.30), encoded by NCGM1179_RS04050 or NCGM1179_RS04050. MetaNetX MNXR93751.
- 5-Aminopentanoate + 2-Oxoglutarate ⇌ L-glutamate + 5-Oxopentanoate in the cytoplasm. 5-aminopentanoate:2-oxoglutarate aminotransferase (EC 2.6.1.48), no gene assigned. MetaNetX MNXR30727.
- 2-Oxoglutarate + N-Succinyl-LL-2,6-diaminoheptanedioate ⇌ L-glutamate + N-Succinyl-2-L-amino-6-oxoheptanedioate in the cytoplasm. succinyldiaminopimelate transaminase (EC 2.6.1.17), encoded by 1078464.3.679_10.peg. MetaNetX MNXR32377.
- Water + Nicotinamide adenine dinucleotide + 5-Oxopentanoate ⇌ Glutarate + 2 proton + Nicotinamide adenine dinucleotide - reduced in the cytoplasm. glutarate-semialdehyde:NAD+ oxidoreductase (EC 1.2.1.20), encoded by NCGM1179_RS23115. MetaNetX MNXR4009.
- ATP + Coenzyme A + Glutarate → ADP + glutaryl-CoA(5-) + hydrogenphosphate in the cytoplasm. glutaryl-CoA synthetase (EC 6.2.1.6), no gene assigned.
- Water + Lysopine + Nicotinamide adenine dinucleotide phosphate ⇌ proton + L-lysine + Nicotinamide adenine dinucleotide phosphate - reduced + Pyruvate in the cytoplasm. N2-(D-1-carboxylethyl)-L-lysine:NADP+ oxidoreductase (L-lysine-forming), encoded by WP_003084546.1 or NCGM1179_RS22440.
- proton + L-lysine → 1,5-Diaminopentane + Carbon dioxide in the cytoplasm. lysine decarboxylase (EC 4.1.1.18), encoded by WP_003095365.1 or NCGM1179_RS11540. MetaNetX MNXR3346.
- 1,5-Diaminopentane + 2-Oxoglutarate → L-glutamate + Water + proton + Piperideine in the cytoplasm. Cadaverine aminotranferase, no gene assigned.
- 2 Water + Nicotinamide adenine dinucleotide + Piperideine → 5-Aminopentanoate + proton + Nicotinamide adenine dinucleotide - reduced in the cytoplasm. Piperideine dehydrogenase (EC 1.5.1), no gene assigned.
- L-lysine ⇌ D-lysine in the cytoplasm. Lysine racemase, encoded by NCGM1179_RS11090 or NCGM1179_RS26580 or NCGM1179_RS18360.
- D-lysine ⇌ 2,5-Diaminohexanoate in the cytoplasm. D-2,6-Diaminohexanoic acid 5,6-aminomutase, encoded by WP_003093150.1.
- L-Aspartate 4-semialdehyde + Pyruvate ⇌ 4-hydroxy-tetrahydrodipicolinate + Water + proton in the cytoplasm. 4-hydroxy-tetrahydrodipicolinate synthase, encoded by 1078464.3.1364.peg or 1078464.3.2291.peg or 1078464.3.3133.peg or 1078464.3.77.peg.
- 4-hydroxy-tetrahydrodipicolinate + proton + Nicotinamide adenine dinucleotide - reduced ⇌ Water + Nicotinamide adenine dinucleotide + 2,3,4,5-Tetrahydrodipicolinate in the cytoplasm. 4-hydroxy-tetrahydrodipicolinate reductase, encoded by 1078464.3.5657.peg.
- Water + Succinyl-CoA + 2,3,4,5-Tetrahydrodipicolinate → Coenzyme A + N-Succinyl-2-L-amino-6-oxoheptanedioate in the cytoplasm. tetrahydrodipicolinate succinylase (EC 2.3.1.117), encoded by 1078464.3.624.peg. MetaNetX MNXR5036.
- Water + N6-Acetyl-LL-2,6-diaminoheptanedioate ⇌ LL-2,6-Diaminoheptanedioate + Acetate in the cytoplasm. N-acetyl-L,L-diaminopimelate deacetylase (EC 3.5.1.47), encoded by 1078464.3.5119_17.peg. MetaNetX MNXR6536.
- LL-2,6-Diaminoheptanedioate ⇌ meso-2,6-Diaminoheptanedioate in the cytoplasm. diaminopimelate epimerase (EC 5.1.1.7), encoded by NCGM1179_RS26130 or WP_003114344.1. MetaNetX MNXR1432.
- meso-2,6-Diaminoheptanedioate + proton → Carbon dioxide + L-lysine in the cytoplasm. diaminopimelate decarboxylase (EC 4.1.1.20), encoded by 1078464.3.3168_22.peg or 1078464.3.5803_21.peg or 1078464.3.5931_22.peg. MetaNetX MNXR1430.
- S-Adenosyl-L-methionine + Peptidyl-L-lysine → Protein N6-Methyl-L-Lysine + S-Adenosyl-L-homocysteine in the cytoplasm. HMR 6975 (EC 2.1.1.43), encoded by NCGM1179_RS19195. Rhea 51739; KEGG R03875.
- Protein N6-Methyl-L-Lysine + S-Adenosyl-L-methionine → Protein N6,N6-dimethyl-L-lysine + S-Adenosyl-L-homocysteine in the cytoplasm. S-Adenosyl-L-Methionine:Cytochrome-C-L-Lysine N6-Methyltransferase (EC 2.1.1.43), encoded by NCGM1179_RS19195. Rhea 54199; KEGG R04866.
- L-pipecolic acid + O2 → Hydrogen peroxide + proton + 1-piperideine-6-carboxylate in the cytoplasm. L-pipecolate oxidase (1.5.3.7), encoded by NCGM1179_RS07435. MetaNetX MNXR3261.
- Water + N-Succinyl-LL-2,6-diaminoheptanedioate → LL-2,6-Diaminoheptanedioate + Succinate in the cytoplasm. succinyl-diaminopimelate desuccinylase (EC 3.5.1.18), encoded by 1078464.3.1531.peg. MetaNetX MNXR4792.